One subsystem of YL58 (AGStecher/OMM12-Resource), a genome-scale metabolic model of Blautia producta: 5 reactions and 3 genes.

1. Raffinose fructohydrolase, EC 3.2.1.26
   H2O + Melitose -> D-Fructose + Melibiose  (cytosol)
   Genes: QQQ91597_1 or QQQ92184_1 or QQQ92399_1
   KEGG R02410, R06100; MetaNetX MNXR103420

2. Stachyose fructohydrolase, EC 3.2.1.26
   H2O + Stachyose -> D-Fructose + Manninotriose  (cytosol)
   Genes: QQQ91597_1 or QQQ92184_1 or QQQ92399_1
   KEGG R03635, R06101; MetaNetX MNXR108314

3. Sucrose 6-phosphate fructohydrolase, EC 3.2.1.26
   H2O + 6-Phosphosucrose -> D-glucose-6-phosphate + D-Fructose  (cytosol)
   Genes: QQQ91597_1 or QQQ92184_1 or QQQ92399_1
   KEGG R03921; MetaNetX MNXR99590

4. sucrose alpha-glucohydrolase, EC 3.2.1.26, 3.2.1.48
   H2O + Sucrose -> ALPHA-D-GLUCOSE + FRUCTOSE  (cytosol)
   Genes: QQQ91597_1 or QQQ92184_1 or QQQ92399_1

5. R06102, EC 3.2.1.26
   H2O + 6-Phosphosucrose -> FRUCTOSE + 6-O-phosphonato-alpha-D-glucopyranose  (cytosol)
   Genes: QQQ91597_1 or QQQ92184_1 or QQQ92399_1

Subsystem: inulin degradation